A KEGG organism pathway
Organism: Haemophilus influenzae 723 (Prokaryotes > Bacteria > other Gammaproteobacteria > Haemophilus)
Derived from the reference map by orthology, which does not show that the pathway is active here.

[Reaction sequence 1]
(1) L-Aspartate => 4-Phospho-L-aspartate. ATP + L-Aspartate <=> ADP + 4-Phospho-L-aspartate (R00480, EC 2.7.2.4). Catalysed by bifunctional aspartokinase / homoserine dehydrogenase 1: thrA (NTHI723_01623).
(2) 4-Phospho-L-aspartate => L-Aspartate 4-semialdehyde. L-Aspartate 4-semialdehyde + Orthophosphate + NADP+ <=> 4-Phospho-L-aspartate + NADPH + H+ (R02291, EC 1.2.1.11). Catalysed by aspartate-semialdehyde dehydrogenase: asd (NTHI723_01058).
(3) L-Aspartate 4-semialdehyde <=> L-Homoserine. L-Homoserine + NAD+ <=> L-Aspartate 4-semialdehyde + NADH + H+ (R01773, EC 1.1.1.3). Catalysed by bifunctional aspartokinase / homoserine dehydrogenase 1: thrA. Alternatively: L-Homoserine + NADP+ <=> L-Aspartate 4-semialdehyde + NADPH + H+ (R01775, EC 1.1.1.3). Catalysed by bifunctional aspartokinase / homoserine dehydrogenase 1: thrA.
(4) L-Homoserine => O-Phospho-L-homoserine. ATP + L-Homoserine <=> ADP + O-Phospho-L-homoserine (R01771, EC 2.7.1.39). Catalysed by homoserine kinase: thrB (NTHI723_01624).
(5) O-Phospho-L-homoserine => L-Threonine. O-Phospho-L-homoserine + H2O <=> L-Threonine + Orthophosphate (R01466, EC 4.2.3.1). Catalysed by threonine synthase: thrC (NTHI723_01625).

[Reaction sequence 2]
(1) 3-Phospho-D-glycerate <=> 3-Phosphonooxypyruvate. 3-Phospho-D-glycerate + NAD+ <=> 3-Phosphonooxypyruvate + NADH + H+ (R01513, EC 1.1.1.95). Catalysed by D-3-phosphoglycerate dehydrogenase / 2-oxoglutarate reductase: serA (NTHI723_01223).
(2) 3-Phosphonooxypyruvate <=> O-Phospho-L-serine. O-Phospho-L-serine + 2-Oxoglutarate <=> 3-Phosphonooxypyruvate + L-Glutamate (R04173, EC 2.6.1.52). Catalysed by phosphoserine aminotransferase: serC (NTHI723_00478).
(3) O-Phospho-L-serine => L-Serine. O-Phospho-L-serine + H2O <=> L-Serine + Orthophosphate (R00582, EC 3.1.3.3). Catalysed by phosphoserine phosphatase: serB (NTHI723_00602).

[Further reactions]
L-Aspartate 4-semialdehyde => L-2,4-Diaminobutanoate. L-Glutamate + L-Aspartate 4-semialdehyde <=> 2-Oxoglutarate + L-2,4-Diaminobutanoate (R06977, EC 2.6.1.76). Catalysed by diaminobutyrate-2-oxoglutarate transaminase: dat (NTHI723_00663).
Glycine <=> L-Serine. 5,10-Methylenetetrahydrofolate + Glycine + H2O <=> Tetrahydrofolate + L-Serine (R00945, EC 2.1.2.1). Catalysed by glycine hydroxymethyltransferase: glyA (NTHI723_00726).
L-Serine => Pyruvate. L-Serine <=> Pyruvate + Ammonia (R00220, EC 4.3.1.17, 4.3.1.19). Catalysed by L-serine dehydratase: sdaA (NTHI723_01406); threonine dehydratase: ilvA (NTHI723_00923).
Dihydrolipoylprotein => Lipoylprotein. Dihydrolipoylprotein + NAD+ <=> Lipoylprotein + NADH + H+ (R03815, EC 1.8.1.4). Catalysed by dihydrolipoyl dehydrogenase: lpdA (NTHI723_00331).
L-2,4-Diaminobutanoate => 1,3-Diaminopropane. L-2,4-Diaminobutanoate <=> 1,3-Diaminopropane + CO2 (R07650, EC 4.1.1.86). Catalysed by L-2,4-diaminobutyrate decarboxylase: ddc (NTHI723_00666).
L-Allothreonine => L-2-Amino-3-oxobutanoic acid. L-Allothreonine + NADP+ <=> L-2-Amino-3-oxobutanoic acid + NADPH + H+ (R10851, EC 1.1.1.381). Catalysed by 3-hydroxy acid dehydrogenase / malonic semialdehyde reductase: ydfG (NTHI723_00129).
L-Threonine => 2-Oxobutanoate. L-Threonine <=> 2-Oxobutanoate + Ammonia (R00996, EC 4.3.1.19). Catalysed by threonine dehydratase: ilvA.
L-Serine => Phosphatidylserine. CDP-diacylglycerol + L-Serine <=> CMP + Phosphatidylserine (R01800, EC 2.7.8.8). Catalysed by CDP-diacylglycerol---serine O-phosphatidyltransferase: pssA (NTHI723_01264).
L-Serine => L-Tryptophan. L-Serine + Indoleglycerol phosphate <=> L-Tryptophan + D-Glyceraldehyde 3-phosphate + H2O (R02722, EC 4.2.1.20). Catalysed by tryptophan synthase alpha chain: trpA (NTHI723_00127); tryptophan synthase beta chain: trpB (NTHI723_00128).
D-Glycerate <=> Hydroxypyruvate. D-Glycerate + NAD+ <=> Hydroxypyruvate + NADH + H+ (R01388, EC 1.1.1.29). Catalysed by glycerate dehydrogenase: NTHI723_00019.
D-Glycerate => 2-Phospho-D-glycerate. D-Glycerate + ATP <=> 2-Phospho-D-glycerate + ADP (R08572, EC 2.7.1.165). Catalysed by glycerate 2-kinase: glxK (NTHI723_01621).
2-Phospho-D-glycerate <=> 3-Phospho-D-glycerate (R01518, EC 5.4.2.11). Catalysed by 2,3-bisphosphoglycerate-dependent phosphoglycerate mutase: gpmA (NTHI723_00855).

The pathway described above: Glycine, serine and threonine metabolism - Haemophilus influenzae 723
KEGG pathway hix00260
Class: Metabolism > Amino acid metabolism

[Modules complete in this genome]
Serine biosynthesis, glycerate-3P => serine (M00020)
Threonine biosynthesis, aspartate => homoserine => threonine (M00018)
